One subsystem of Hyphomicrobium-nitrativorans (paromita98/RECONSTRUCTION-OF-GENOME-SCALE-METABOLIC-MODEL), a genome-scale metabolic model of Hyphomicrobium nitrativorans: 21 reactions and 7 genes.

1. L-Leucine:2-oxoglutarate aminotransferase, EC 2.6.1.42
   2-Oxoglutarate + L-Leucine <-> L-Glutamate + 4MOP  (cytosol)
   Genes: NC_022997_1_3575948_3575118

2. L-Valine:2-oxoglutarate aminotransferase, EC 2.6.1.42
   2-Oxoglutarate + L-Valine <-> L-Glutamate + 3-Methyl-2-oxobutanoate  (cytosol)
   Genes: NC_022997_1_3575948_3575118

3. L-Isoleucine:2-oxoglutarate aminotransferase, EC 2.6.1.42
   2-Oxoglutarate + L-Isoleucine <-> L-Glutamate + 3MOP  (cytosol)
   Genes: NC_022997_1_3575948_3575118

4. L-3-Amino-isobutanoate:2-oxoglutarate aminotransferase, EC 2.6.1.22
   2-Oxoglutarate + L-3-Amino-isobutyrate <-> L-Glutamate + 3-Oxo-2-methylpropanoate  (cytosol)
   Genes: NC_022997_1_2172406_2171138

5. 2-Methyl-3-oxopropanoate:NAD+ oxidoreductase (CoA-propanoylating), EC 1.2.1.27
   NAD + CoA + 3-Oxo-2-methylpropanoate -> CO2 + NADH + Propionyl-CoA  (cytosol)
   Genes: NC_022997_1_2169738_2168293 or NC_022997_1_2173854_2172439

6. 3-Hydroxy-2-methylpropanoate:NAD+ oxidoreductase, EC 1.1.1.31
   NAD + 3-Hydroxyisobutyrate <-> H+ + NADH + 3-Oxo-2-methylpropanoate  (cytosol)

7. 3-Oxopropanoate:NAD+ oxidoreductase (decarboxylating, CoA-acetylating), EC 1.2.1.27
   H2O + NAD + CoA + 3-Oxo-2-methylpropanoate -> H+ + NADH + H2CO3 + Propionyl-CoA  (cytosol)
   Genes: NC_022997_1_2169738_2168293 or NC_022997_1_2173854_2172439

8. (S)-3-methyl-2-oxopentanoate:NAD+ 2-oxidoreductase (CoA-methylbutanoylating), EC 1.2.1.25
   NAD + CoA + 3MOP -> CO2 + NADH + 2-Methylbutyryl-CoA  (cytosol)
   Genes: NC_022997_1_305514_306509

9. 3-methyl-2-oxobutanoate:NAD+ oxidoreductase (CoA-mehtylpropanoylating), EC 1.2.1.25
   NAD + CoA + 3-Methyl-2-oxobutanoate -> CO2 + NADH + Isobutyryl-CoA  (cytosol)
   Genes: NC_022997_1_305514_306509

10. 4-methyl-2-oxopentanoate:NAD+ oxidoreductase (CoA-mehtylpropanoylating), EC 1.2.1.25
   NAD + CoA + 4MOP -> CO2 + NADH + Isovaleryl-CoA  (cytosol)
   Genes: NC_022997_1_305514_306509

11. (S)-3-Hydroxybutanoyl-CoA hydro-lyase, EC 4.2.1.55
   (S)-3-Hydroxybutyryl-CoA <-> H2O + Crotonyl-CoA  (cytosol)

12. (3R)-3-Hydroxybutanoyl-CoA hydro-lyase, EC 4.2.1.55
   (R)-3-Hydroxybutanoyl-CoA <-> H2O + Crotonyl-CoA  (cytosol)

13. rxn03874, EC 4.2.1.55
   H+ + H2O + Crotonyl-CoA <-> 3-Hydroxybutanoyl-CoA  (cytosol)

14. rxn02260, EC 3.1.2.4
   H2O + 3-Hydroxypropanoyl-CoA -> 2 H+ + CoA + Hydracrylic acid  (cytosol)
   Genes: NC_022997_1_1932816_1933790

15. rxn02261, EC 3.1.2.4
   H2O + 3-Hydroxypropanoyl-CoA -> 2 H+ + CoA + Hydracrylic acid  (cytosol)
   Genes: NC_022997_1_1932816_1933790

16. 2-methyl-branched-chain-acyl-CoA:NAD+ 2-oxidoreductase, EC 1.3.8.5, 1.3.1.52
   H+ + NADH + Tiglyl-CoA -> NAD + 2-Methylbutyryl-CoA  (cytosol)

17. 3-Hydroxy-2-methylpropanoyl-CoA hydrolase, EC 3.1.2.4
   H2O + 3-Hydroxyisobutyryl-CoA -> 2 H+ + CoA + 3-Hydroxyisobutyrate  (cytosol)
   Genes: NC_022997_1_1932816_1933790

18. (S)-3-Hydroxyisobutyryl-CoA hydrolase, EC 3.1.2.4
   H2O + (S)-3-Hydroxyisobutyryl-CoA -> H+ + CoA + 3-Hydroxyisobutyrate  (cytosol)
   Genes: NC_022997_1_1932816_1933790

19. 3-Hydroxy-2-methylpropanoyl-CoA hydrolase, EC 3.1.2.4
   H2O + 3-Hydroxyisobutyryl-CoA -> 2 H+ + CoA + (2R)-3-hydroxy-2-methylpropanoate  (cytosol)
   Genes: NC_022997_1_1932816_1933790

20. 3-Hydroxy-2-methylpropanoate:NAD+ oxidoreductase, EC 1.1.1.35
   NAD + (2R)-3-hydroxy-2-methylpropanoate <-> H+ + NADH + (2S)-2-methyl-3-oxopropanoate  (cytosol)
   Genes: NC_022997_1_2403866_2401920

21. (S)-Methylmalonate semialdehyde:NAD+ oxidoreductase (CoA-propanoylating), EC 1.2.1.27
   NAD + CoA + (2S)-2-methyl-3-oxopropanoate -> CO2 + NADH + Propionyl-CoA  (cytosol)
   Genes: NC_022997_1_2169738_2168293 or NC_022997_1_2173854_2172439

Subsystem: L-valine degradation I